One subsystem of 431947.7 (emmamglass/PATHGENN), a genome-scale metabolic model of Porphyromonas gingivalis ATCC 33277: 18 reactions and 24 genes.
The model file names no subsystems; reactions are grouped by the subsystem or pathway that their identifiers have in BiGG, VMH, KEGG or MetaCyc, so a group may be only a fragment of its pathway.
The model names genes by KEGG entries, such as pgn:PGN_1530. These are probably homologs, not this organism's own genes.

1. pyruvate synthase, EC 1.2.7.-, 1.2.7.1
   CoA + 2 Oxidizedferredoxin + Pyruvate ⇌ Acetyl-CoA + 2 Reducedferredoxin + CO2 + H+  (cytosol)
   Genes: pgn:PGN_1530 or pgn:PGN_1753 or pbf:CFX0092_A0464 or pgn:PGN_1529 or pgi:PG_0548 or pgt:PGTDC60_0081

2. Acetate--Coa Ligase (Adp-Forming), EC 6.2.1.13
   ATP + CoA + Acetate ⇌ ADP + Phosphate + Acetyl-CoA  (cytosol)
   Genes: tsi:TSIB_0147

3. Enzyme N6-(Dihydrolipoyl)Lysine:Nad+ Oxidoreductase; Dihydrolipoyl Dehydrogenase, EC 1.8.1.4
   Dihydrolipoamide-E + NAD ⇌ Enzyme N6-(lipoyl)lysine + NADH + H+  (cytosol)
   Genes: pgn:PGN_0826

4. 1,6-Diphosphofructose aldolase, EC 4.1.2.13
   1,6-di-O-phosphonato-beta-D-fructofuranose ⇌ Glycerone-phosphate + Glyceraldehyde3-phosphate  (cytosol)
   Genes: pgn:PGN_1695

5. Triosephosphate Isomerase, EC 5.3.1.1
   Glyceraldehyde3-phosphate ⇌ Glycerone-phosphate  (cytosol)
   Genes: peo:AS203_08950 or pgn:PGN_0665

6. 3-phosphoglyceraldehyde dehydrogenase, EC 1.2.1.12, 1.2.1.59
   NAD + Phosphate + Glyceraldehyde3-phosphate ⇌ 1,3-Bisphospho-D-glycerate + NADH + H+  (cytosol)
   Genes: pgi:PG_2124

7. 3-PGK, EC 2.7.2.3
   ATP + 3-Phosphoglycerate ⇌ ADP + 1,3-Bisphospho-D-glycerate  (cytosol)
   Genes: pgn:PGN_0433

8. ATP:alpha-D-glucose 6-phosphotransferase, EC 2.7.1.1, 2.7.1.2
   ATP + ALPHA-D-GLUCOSE ⇌ ADP + H+ + 6-O-phosphonato-alpha-D-glucopyranose  (cytosol)
   Genes: pgt:PGTDC60_0564 or myl:C3E77_01360 or pgn:PGN_0380

9. RXN-6182, EC 5.3.1.9
   6-O-phosphonato-alpha-D-glucopyranose ⇌ 6-O-phosphonato-beta-D-fructofuranose  (cytosol)
   Genes: pgn:PGN_1155

10. D-fructose 1,6-diphosphatase, EC 3.1.3.11
   H2O + 1,6-di-O-phosphonato-beta-D-fructofuranose ⇌ Phosphate + 6-O-phosphonato-beta-D-fructofuranose  (cytosol)
   Genes: pgn:PGN_0816

11. 2-Phospho-D-glycerate 2,3-phosphomutase, EC 5.4.2.1, 5.4.2.11, 5.4.2.12
   3-Phosphoglycerate ⇌ 2-Phospho-D-glycerate  (cytosol)
   Genes: pgi:PG_0130

12. 14-3-2-protein, EC 4.2.1.11
   2-Phospho-D-glycerate ⇌ H2O + Phosphoenolpyruvate  (cytosol)
   Genes: pgn:PGN_1743

13. ATP:oxaloacetate carboxy-lyase (transphosphorylating), EC 4.1.1.49
   ATP + Oxaloacetate ⇌ ADP + CO2 + Phosphoenolpyruvate  (cytosol)
   Genes: pgn:PGN_0434

14. Phosphoglucomutase, EC 5.4.2.2, 5.4.2.5
   Glucose-1-phosphate ⇌ D-glucose-6-phosphate  (cytosol)
   Genes: salx:SALLE_v1c03860 or pgn:PGN_1955

15. Glucose-6-Phosphate Isomerase, EC 5.1.3.15, 5.3.1.9
   D-glucose-6-phosphate ⇌ beta-D-Glucose 6-phosphate  (cytosol)
   Genes: pgn:PGN_1155

16. Glucose-6-Phosphate Isomerase, EC 5.3.1.9
   beta-D-Glucose 6-phosphate ⇌ D-fructose-6-phosphate  (cytosol)
   Genes: pgn:PGN_1155

17. Glucokinase, EC 2.7.1.1, 2.7.1.2
   ATP + beta-D-Glucose ⇌ ADP + H+ + beta-D-Glucose 6-phosphate  (cytosol)
   Genes: pgt:PGTDC60_0564 or myl:C3E77_01360 or pgn:PGN_0380

18. Aldose 1-epimerase, EC 5.1.3.3
   D-Glucose ⇌ beta-D-Glucose  (cytosol)
   Genes: pgn:PGN_0483

Subsystem: Glycolysis / Gluconeogenesis